One subsystem of Parabacteroides_goldsteinii_strain_BFG_241 (FreilichLab/Supplementary_methanogenesis), a genome-scale metabolic model of Parabacteroides goldsteinii: 6 reactions and 5 genes.
The model file names no subsystems; reactions are grouped by the subsystem or pathway that their identifiers have in BiGG, VMH, KEGG or MetaCyc, so a group may be only a fragment of its pathway.

reaction | equation | compartment | EC | gene rule | PMID
Glycochenodeoxycholate amidohydrolase | Glycochenodeoxycholate + H2O <=> Glycine + Chenodiol | cytosol_0 | 3.5.1.24 | fig_6666666_927559_peg_5823 or fig_6666666_927559_peg_908 | -
Glycocholate amidohydrolase | Glycocholate + H2O <=> Glycine + Cholate | cytosol_0 | 3.5.1.24 | fig_6666666_927559_peg_5823 or fig_6666666_927559_peg_908 | -
Taurocholate amidohydrolase | Taurocholate + H2O <=> Cholate + Taurine | cytosol_0 | 3.5.1.24 | fig_6666666_927559_peg_5823 or fig_6666666_927559_peg_908 | -
chenodeoxycholoyltaurine amidohydrolase | Taurochenodeoxycholate + H2O <=> Chenodiol + Taurine | cytosol_0 | 3.5.1.24, 3.5.1.74 | fig_6666666_927559_peg_5823 or fig_6666666_927559_peg_908 | -
Propanoyl-CoA:acetyl-CoA C-acyltransferase | Chenodeoxycholoyl-CoA + Propionyl-CoA <=> 3alpha,7alpha-Dihydroxy-5beta-24-oxocholestanoyl-CoA + CoA | cytosol_0 | 2.3.1.176 | fig_6666666_927559_peg_1106 or fig_6666666_927559_peg_558 or fig_6666666_927559_peg_122 | -
3alpha 7alpha 12alpha trihydroxy 5beta cholanoyl CoA propanoyl CoA C acyltransferase | Propionyl-CoA + Choloyl-CoA <=> 3alpha,7alpha,12alpha-Trihydroxy-5beta-24-oxocholestanoyl-CoA + CoA | cytosol_0 | 2.3.1.176 | fig_6666666_927559_peg_1106 or fig_6666666_927559_peg_558 or fig_6666666_927559_peg_122 | -

Subsystem: Primary bile acid biosynthesis